One subsystem of lane122s000601_bin.9.p (franciscozorrilla/soil_auxo), a genome-scale metabolic model of an organism or community that the file does not name: 4 reactions and 2 genes.
The model file names no subsystems; reactions are grouped by the subsystem or pathway that their identifiers have in BiGG, VMH, KEGG or MetaCyc, so a group may be only a fragment of its pathway.

reaction | equation | compartment | EC | gene rule | PMID
Adenylate kinase (Inorganic triphosphate) | AMP + Inorganic triphosphate ⇌ ADP + Diphosphate | cytosol | 2.7.4.3 | - | -
CMP deaminase | CMP + H2O + H+ → Ammonium + UMP | cytosol | 3.5.4.12 | NODE_214_length_2327_cov_1_887556_4 | -
CTP synthase  NH3 | ATP + Ammonium + UTP → ADP + CTP + 2 H+ + Phosphate | cytosol | 6.3.4.2 | NODE_302_length_1884_cov_1_834532_1 | -
Purine-nucleoside phosphorylase (Inosine) | Inosine + Phosphate ⇌ Hypoxanthine + Alpha-D-Ribose 1-phosphate | cytosol | - | - | -

Subsystem: Nucleotide Metabolism